One subsystem of YT_bin_22_pep (JianfengLiu1/Biohydrogen_GEMs_iMeta), a genome-scale metabolic model of an organism or community that the file does not name: 3 reactions and 3 genes.
The model file names no subsystems; reactions are grouped by the subsystem or pathway that their identifiers have in BiGG, VMH, KEGG or MetaCyc, so a group may be only a fragment of its pathway.

reaction | equation | compartment | EC | gene rule | PMID
2-dehydro-3-deoxy-phosphogluconate aldolase | 4 Hydroxy 2 oxoglutarate <-> Glyoxylate + Pyruvate | cytosol | 4.1.3.16, 4.1.3.42 | YT_bin_22_GM003209 | -
Glyoxylate dehydrogenase | Glyoxylate + H2O + O2 -> Hydrogen peroxide + H+ + Oxalate | cytosol | 1.2.3.5 | YT_bin_22_GM000467 | -
Serine-glyoxilate aminotransferase | Glyoxylate + L-Serine <-> Glycine + Hydroxypyruvate | cytosol | 2.6.1.45 | YT_bin_22_GM003189 | -

Genes: YT_bin_22_GM003209, YT_bin_22_GM000467, YT_bin_22_GM003189

Subsystem: Glyoxylate and dicarboxylate metabolism